Pathway: Carbon metabolism - Rhodococcus sp. D-6
KEGG pathway rhox01200
Organism: Rhodococcus sp. D-6 (Prokaryotes > Bacteria > Actinomycetota > Rhodococcus)
Projected from a reference pathway through KEGG orthologs, so not all of it need apply to this organism.
Class: Pathway map

[Pentose phosphate pathway (Pentose phosphate cycle) (module M00004, complete in this genome)]
1) beta-D-Glucose 6-phosphate => D-Glucono-1,5-lactone 6-phosphate. beta-D-Glucose 6-phosphate + NADP+ <=> D-Glucono-1,5-lactone 6-phosphate + NADPH + H+ (R02736, EC 1.1.1.363, 1.1.1.49). Catalysed by glucose-6-phosphate 1-dehydrogenase: zwf (RBB84_06735). Alternatively: beta-D-Glucose 6-phosphate + NAD+ <=> D-Glucono-1,5-lactone 6-phosphate + NADH + H+ (R10907, EC 1.1.1.363). Catalysed by glucose-6-phosphate 1-dehydrogenase: zwf.
2) D-Glucono-1,5-lactone 6-phosphate => 6-Phospho-D-gluconate. D-Glucono-1,5-lactone 6-phosphate + H2O <=> 6-Phospho-D-gluconate (R02035, EC 3.1.1.31). Catalysed by 6-phosphogluconolactonase: pgl (RBB84_06725).
3) 6-Phospho-D-gluconate => D-Ribulose 5-phosphate. 6-Phospho-D-gluconate + NADP+ <=> D-Ribulose 5-phosphate + CO2 + NADPH + H+ (R01528, EC 1.1.1.44). Catalysed by 6-phosphogluconate dehydrogenase: gndA (RBB84_08480). Alternatively: 6-Phospho-D-gluconate + NAD+ <=> D-Ribulose 5-phosphate + CO2 + NADH + H+ (R10221, EC 1.1.1.343). Catalysed by 6-phosphogluconate dehydrogenase: gndA.
4) D-Ribulose 5-phosphate <=> D-Xylulose 5-phosphate (R01529, EC 5.1.3.1). Catalysed by ribulose-phosphate 3-epimerase: rpe (RBB84_06625).
5) From the product of step 3: D-Ribulose 5-phosphate <=> D-Ribose 5-phosphate. D-Ribose 5-phosphate <=> D-Ribulose 5-phosphate (R01056, EC 5.3.1.6). Catalysed by ribose 5-phosphate isomerase B: RBB84_04745.
6) D-Ribose 5-phosphate + D-Xylulose 5-phosphate <=> Sedoheptulose 7-phosphate + D-Glyceraldehyde 3-phosphate. Sedoheptulose 7-phosphate + D-Glyceraldehyde 3-phosphate <=> D-Ribose 5-phosphate + D-Xylulose 5-phosphate (R01641, EC 2.2.1.1). Catalysed by transketolase: tkt (RBB84_06745).
7) Sedoheptulose 7-phosphate + D-Glyceraldehyde 3-phosphate <=> D-Erythrose 4-phosphate + D-Fructose 6-phosphate (R08575, EC 2.2.1.2). Catalysed by transaldolase: tal (RBB84_06740).
8) D-Erythrose 4-phosphate + D-Xylulose 5-phosphate <=> D-Fructose 6-phosphate + D-Glyceraldehyde 3-phosphate. D-Fructose 6-phosphate + D-Glyceraldehyde 3-phosphate <=> D-Erythrose 4-phosphate + D-Xylulose 5-phosphate (R01067, EC 2.2.1.1). Catalysed by transketolase: tkt.
9) D-Fructose 6-phosphate <=> alpha-D-Glucose 6-phosphate. alpha-D-Glucose 6-phosphate <=> D-Fructose 6-phosphate (R13199, EC 5.3.1.9). Catalysed by glucose-6-phosphate isomerase: pgi (RBB84_00835), pgi (RBB84_16820).
10) alpha-D-Glucose 6-phosphate <=> beta-D-Glucose 6-phosphate (R02739, EC 5.3.1.9). Catalysed by glucose-6-phosphate isomerase: pgi.

[Glycolysis (Embden-Meyerhof pathway), glucose => pyruvate (module M00001, complete in this genome)]
1) alpha-D-Glucose => alpha-D-Glucose 6-phosphate. ATP + alpha-D-Glucose <=> ADP + alpha-D-Glucose 6-phosphate (R01786, EC 2.7.1.2). Catalysed by glucokinase: RBB84_09795, RBB84_16340. Alternatively: Polyphosphate + alpha-D-Glucose <=> Polyphosphate + alpha-D-Glucose 6-phosphate (R02189, EC 2.7.1.63). Catalysed by polyphosphate glucokinase: RBB84_05970.
2) alpha-D-Glucose 6-phosphate <=> D-Fructose 6-phosphate. Reaction R13199 (pgi), as in step 9 of module M00004.
3) D-Fructose 6-phosphate => D-Fructose 1,6-bisphosphate. ATP + D-Fructose 6-phosphate <=> ADP + D-Fructose 1,6-bisphosphate (R00756, EC 2.7.1.11). Catalysed by 6-phosphofructokinase 2: RBB84_06615; ATP-dependent phosphofructokinase / diphosphate-dependent phosphofructokinase: RBB84_10670.
4) D-Fructose 1,6-bisphosphate <=> Glycerone phosphate + D-Glyceraldehyde 3-phosphate (R01068, EC 4.1.2.13). Catalysed by fructose-bisphosphate aldolase, class II: fbaA (RBB84_15355).
5) Glycerone phosphate <=> D-Glyceraldehyde 3-phosphate. D-Glyceraldehyde 3-phosphate <=> Glycerone phosphate (R01015, EC 5.3.1.1). Catalysed by triosephosphate isomerase (TIM): tpiA (RBB84_06685).
6) D-Glyceraldehyde 3-phosphate <=> 3-Phospho-D-glyceroyl phosphate. D-Glyceraldehyde 3-phosphate + Orthophosphate + NAD+ <=> 3-Phospho-D-glyceroyl phosphate + NADH + H+ (R01061, EC 1.2.1.12). Catalysed by glyceraldehyde 3-phosphate dehydrogenase (phosphorylating): gap (RBB84_06675), RBB84_07685.
7) 3-Phospho-D-glyceroyl phosphate <=> 3-Phospho-D-glycerate. ATP + 3-Phospho-D-glycerate <=> ADP + 3-Phospho-D-glyceroyl phosphate (R01512, EC 2.7.2.3). Catalysed by phosphoglycerate kinase: RBB84_06680.
8) 3-Phospho-D-glycerate <=> 2-Phospho-D-glycerate. 2-Phospho-D-glycerate <=> 3-Phospho-D-glycerate (R01518, EC 5.4.2.11). Catalysed by 2,3-bisphosphoglycerate-dependent phosphoglycerate mutase: RBB84_14165.
9) 2-Phospho-D-glycerate <=> Phosphoenolpyruvate. 2-Phospho-D-glycerate <=> Phosphoenolpyruvate + H2O (R00658, EC 4.2.1.11). Catalysed by enolase 1/2/3: eno (RBB84_01475).
10) Phosphoenolpyruvate => Pyruvate. ATP + Pyruvate <=> ADP + Phosphoenolpyruvate (R00200, EC 2.7.1.40). Catalysed by pyruvate kinase: pyk (RBB84_09215).

[Citrate cycle (TCA cycle, Krebs cycle) (module M00009, complete in this genome)]
1) Acetyl-CoA + Oxaloacetate <=> Citrate. Citrate + CoA <=> Acetyl-CoA + H2O + Oxaloacetate (R00351, EC 2.3.3.1). Catalysed by citrate synthase: RBB84_00250, RBB84_00285.
2) Citrate => Isocitrate. Citrate <=> cis-Aconitate + H2O (R01325, EC 4.2.1.3). Catalysed by aconitate hydratase A / 2-methylisocitrate dehydratase: RBB84_03415, acnA (RBB84_06845). Then: Isocitrate <=> cis-Aconitate + H2O (R01900, EC 4.2.1.3). Catalysed by aconitate hydratase A / 2-methylisocitrate dehydratase: RBB84_03415, acnA. Alternatively: Citrate <=> Isocitrate (R01324, EC 4.2.1.3). Catalysed by aconitate hydratase A / 2-methylisocitrate dehydratase: RBB84_03415, acnA.
3) Isocitrate => 2-Oxoglutarate. Isocitrate + NADP+ <=> Oxalosuccinate + NADPH + H+ (R01899, EC 1.1.1.42). Catalysed by isocitrate dehydrogenase: RBB84_07305, RBB84_12795. Then: Oxalosuccinate <=> 2-Oxoglutarate + CO2 (R00268, EC 1.1.1.42). Catalysed by isocitrate dehydrogenase: RBB84_07305, RBB84_12795. Alternatively: Isocitrate + NADP+ <=> 2-Oxoglutarate + CO2 + NADPH + H+ (R00267, EC 1.1.1.42). Catalysed by isocitrate dehydrogenase: RBB84_07305, RBB84_12795.
4) 2-Oxoglutarate + Enzyme N6-(lipoyl)lysine => [Dihydrolipoyllysine-residue succinyltransferase] S-succinyldihydrolipoyllysine. 2-Oxoglutarate + Thiamin diphosphate <=> 3-Carboxy-1-hydroxypropyl-ThPP + CO2 (R00621, EC 1.2.4.2). Catalysed by multifunctional 2-oxoglutarate metabolism enzyme: RBB84_02930. Then: 3-Carboxy-1-hydroxypropyl-ThPP + Enzyme N6-(lipoyl)lysine <=> [Dihydrolipoyllysine-residue succinyltransferase] S-succinyldihydrolipoyllysine + Thiamin diphosphate (R03316, EC 1.2.4.2). Catalysed by multifunctional 2-oxoglutarate metabolism enzyme: RBB84_02930. Alternatively: 2-Oxoglutarate + Enzyme N6-(lipoyl)lysine <=> [Dihydrolipoyllysine-residue succinyltransferase] S-succinyldihydrolipoyllysine + CO2 (R01700, EC 1.2.4.2). Catalysed by multifunctional 2-oxoglutarate metabolism enzyme: RBB84_02930.
5) [Dihydrolipoyllysine-residue succinyltransferase] S-succinyldihydrolipoyllysine => Succinyl-CoA + Enzyme N6-(dihydrolipoyl)lysine. Succinyl-CoA + Enzyme N6-(dihydrolipoyl)lysine <=> CoA + [Dihydrolipoyllysine-residue succinyltransferase] S-succinyldihydrolipoyllysine (R02570, EC 2.3.1.61). Catalysed by 2-oxoglutarate dehydrogenase E2 component (dihydrolipoamide succinyltransferase): RBB84_12480; multifunctional 2-oxoglutarate metabolism enzyme: RBB84_02930.
6) Enzyme N6-(dihydrolipoyl)lysine => Enzyme N6-(lipoyl)lysine. Enzyme N6-(dihydrolipoyl)lysine + NAD+ <=> Enzyme N6-(lipoyl)lysine + NADH + H+ (R07618, EC 1.8.1.4). Catalysed by dihydrolipoyl dehydrogenase: lpdA (RBB84_14570).
- Alternative to steps 4-5: 2-Oxoglutarate <=> Succinyl-CoA. 2 Reduced ferredoxin + Succinyl-CoA + CO2 + 2 H+ <=> 2 Oxidized ferredoxin + 2-Oxoglutarate + CoA (R01197, EC 1.2.7.11, 1.2.7.3). Catalysed by 2-oxoglutarate/2-oxoacid ferredoxin oxidoreductase subunit alpha: RBB84_16615; 2-oxoglutarate/2-oxoacid ferredoxin oxidoreductase subunit beta: RBB84_16610.
7) Succinyl-CoA <=> Succinate. ATP + Succinate + CoA <=> ADP + Orthophosphate + Succinyl-CoA (R00405, EC 6.2.1.5). Catalysed by succinyl-CoA synthetase alpha subunit: sucD (RBB84_00865); succinyl-CoA synthetase beta subunit: sucC (RBB84_00860). Alternatively: Succinyl-CoA + Acetate <=> Acetyl-CoA + Succinate (R10343, EC 2.8.3.18). Catalysed by succinyl-CoA:acetate CoA-transferase: RBB84_05055.
8) Succinate <=> Fumarate. Quinone + Succinate <=> Hydroquinone + Fumarate (R02164, EC 1.3.5.1). Catalysed by succinate dehydrogenase flavoprotein subunit: RBB84_09470, sdhA (RBB84_12750); succinate dehydrogenase iron-sulfur subunit: RBB84_09465, RBB84_12755; succinate dehydrogenase cytochrome b subunit: sdhC (RBB84_12740); succinate dehydrogenase membrane anchor subunit: RBB84_12745.
9) Fumarate <=> (S)-Malate. (S)-Malate <=> Fumarate + H2O (R01082, EC 4.2.1.2). Catalysed by fumarate hydratase, class I: RBB84_02455; fumarate hydratase, class II: RBB84_01685.
10) (S)-Malate => Oxaloacetate. (S)-Malate + Quinone <=> Oxaloacetate + Hydroquinone (R00361, EC 1.1.5.4). Catalysed by malate dehydrogenase (quinone): mqo (RBB84_05420), mqo (RBB84_07250).

[Glycine cleavage system (module M00621, complete in this genome)]
1) Glycine + Lipoylprotein <=> [Protein]-S8-aminomethyldihydrolipoyllysine + CO2 (R03425, EC 1.4.4.2). Catalysed by glycine cleavage system P protein (glycine dehydrogenase): gcvP (RBB84_08525).
2) [Protein]-S8-aminomethyldihydrolipoyllysine + Tetrahydrofolate <=> Dihydrolipoylprotein + 5,10-Methylenetetrahydrofolate + Ammonia (R04125, EC 2.1.2.10). Catalysed by glycine cleavage system T protein (aminomethyltransferase): gcvT (RBB84_09935).
3) Dihydrolipoylprotein => Lipoylprotein. Dihydrolipoylprotein + NAD+ <=> Lipoylprotein + NADH + H+ (R03815, EC 1.8.1.4). Catalysed by dihydrolipoyl dehydrogenase: lpdA.
4) From the substrate of step 2: Glycine + Tetrahydrofolate => Ammonia + 5,10-Methylenetetrahydrofolate. Glycine + Tetrahydrofolate + NAD+ <=> 5,10-Methylenetetrahydrofolate + Ammonia + CO2 + NADH + H+ (R01221, EC 1.4.1.27). Catalysed by glycine cleavage system P protein (glycine dehydrogenase): gcvP; dihydrolipoyl dehydrogenase: lpdA; glycine cleavage system T protein (aminomethyltransferase): gcvT; glycine cleavage system H protein: gcvH (RBB84_08550).

[Serine biosynthesis, glycerate-3P => serine (module M00020, complete in this genome)]
1) 3-Phospho-D-glycerate => 3-Phosphonooxypyruvate. 3-Phospho-D-glycerate + NAD+ <=> 3-Phosphonooxypyruvate + NADH + H+ (R01513, EC 1.1.1.95). Catalysed by D-3-phosphoglycerate dehydrogenase / 2-oxoglutarate reductase: serA (RBB84_10615).
2) 3-Phosphonooxypyruvate => O-Phospho-L-serine. O-Phospho-L-serine + 2-Oxoglutarate <=> 3-Phosphonooxypyruvate + L-Glutamate (R04173, EC 2.6.1.52). Catalysed by phosphoserine aminotransferase: serC (RBB84_00245).
3) O-Phospho-L-serine => L-Serine. O-Phospho-L-serine + H2O <=> L-Serine + Orthophosphate (R00582, EC 3.1.3.3). Catalysed by phosphoserine phosphatase: serB (RBB84_10860).

[Propanoyl-CoA metabolism, propanoyl-CoA => succinyl-CoA (module M00741, complete in this genome)]
1) Propanoyl-CoA => (S)-Methylmalonyl-CoA. ATP + Propanoyl-CoA + HCO3- <=> ADP + Orthophosphate + (S)-Methylmalonyl-CoA (R01859, EC 6.4.1.3). Catalysed by acetyl-CoA/propionyl-CoA/long-chain acyl-CoA carboxylase, biotin carboxylase, biotin carboxyl carrier protein: RBB84_11695, RBB84_12530; acetyl-CoA/propionyl-CoA carboxylase carboxyl transferase subunit: RBB84_10135; propionyl-CoA/long-chain acyl-CoA carboxylase carboxyl transferase subunit: RBB84_11685, RBB84_12495; acyl-CoA carboxylase epsilon subunit: RBB84_12500.
2) (S)-Methylmalonyl-CoA => (R)-Methylmalonyl-CoA. (R)-Methylmalonyl-CoA <=> (S)-Methylmalonyl-CoA (R02765, EC 5.1.99.1). Catalysed by methylmalonyl-CoA/ethylmalonyl-CoA epimerase: mce (RBB84_04285).
3) (R)-Methylmalonyl-CoA <=> Succinyl-CoA (R00833, EC 5.4.99.2). Catalysed by methylmalonyl-CoA mutase: RBB84_06960, scpA (RBB84_06965).

[Cysteine biosynthesis, serine => cysteine (module M00021, complete in this genome)]
1) L-Serine => O-Acetyl-L-serine. L-Serine + Acetyl-CoA <=> O-Acetyl-L-serine + CoA (R00586, EC 2.3.1.30). Catalysed by serine O-acetyltransferase: epsC (RBB84_16365).
2) O-Acetyl-L-serine + Hydrogen sulfide => L-Cysteine. O-Acetyl-L-serine + Hydrogen sulfide <=> L-Cysteine + Acetate (R00897, EC 2.5.1.47). Catalysed by cysteine synthase: RBB84_13990, cysK (RBB84_16370).

[Phosphate acetyltransferase-acetate kinase pathway, acetyl-CoA => acetate (module M00579, complete in this genome)]
1) Acetyl-CoA <=> Acetyl phosphate. Acetyl-CoA + Orthophosphate <=> CoA + Acetyl phosphate (R00230, EC 2.3.1.8). Catalysed by phosphate acetyltransferase: pta (RBB84_14895).
2) Acetyl phosphate <=> Acetate. ATP + Acetate <=> ADP + Acetyl phosphate (R00315, EC 2.7.2.1). Catalysed by acetate kinase: RBB84_14890.

[Reductive pentose phosphate cycle (Calvin cycle) (module M00165, partly present)]
1) CO2 + D-Ribulose 1,5-bisphosphate => 3-Phospho-D-glycerate. Reaction R00024. No gene is listed for this step.
2) 3-Phospho-D-glycerate <=> 3-Phospho-D-glyceroyl phosphate. Reaction R01512 (RBB84_06680), as in step 7 of module M00001.
3) 3-Phospho-D-glyceroyl phosphate <=> D-Glyceraldehyde 3-phosphate. Reaction R01061 (gap, RBB84_07685), as in step 6 of module M00001.
4) D-Glyceraldehyde 3-phosphate <=> Glycerone phosphate. Reaction R01015 (tpiA), as in step 5 of module M00001.
5) D-Glyceraldehyde 3-phosphate + Glycerone phosphate <=> D-Fructose 1,6-bisphosphate. Reaction R01068 (fbaA), as in step 4 of module M00001.
6) D-Fructose 1,6-bisphosphate => D-Fructose 6-phosphate. D-Fructose 1,6-bisphosphate + H2O <=> D-Fructose 6-phosphate + Orthophosphate (R00762, EC 3.1.3.11). Catalysed by fructose-1,6-bisphosphatase II: glpX (RBB84_01690).
7) D-Fructose 6-phosphate + D-Glyceraldehyde 3-phosphate <=> D-Erythrose 4-phosphate + D-Xylulose 5-phosphate. Reaction R01067 (tkt), as in step 8 of module M00004.
8) D-Erythrose 4-phosphate + Glycerone phosphate => Sedoheptulose 1,7-bisphosphate. Sedoheptulose 1,7-bisphosphate <=> Glycerone phosphate + D-Erythrose 4-phosphate (R01829, EC 4.1.2.13). Catalysed by fructose-bisphosphate aldolase, class II: fbaA.
9) From the product of step 7: D-Erythrose 4-phosphate + D-Fructose 6-phosphate <=> Sedoheptulose 7-phosphate + D-Glyceraldehyde 3-phosphate. Reaction R08575 (tal), as in step 7 of module M00004.
10) From the product of step 8: Sedoheptulose 1,7-bisphosphate => Sedoheptulose 7-phosphate. Reaction R01845. No gene is listed for this step.
11) Sedoheptulose 7-phosphate + D-Glyceraldehyde 3-phosphate <=> D-Ribose 5-phosphate + D-Xylulose 5-phosphate. Reaction R01641 (tkt), as in step 6 of module M00004.
12) D-Ribose 5-phosphate <=> D-Ribulose 5-phosphate. Reaction R01056 (RBB84_04745), as in step 5 of module M00004.
13) From the product of step 11: D-Xylulose 5-phosphate <=> D-Ribulose 5-phosphate. Reaction R01529 (rpe), as in step 4 of module M00004.
14) D-Ribulose 5-phosphate => D-Ribulose 1,5-bisphosphate. Reaction R01523. No gene is listed for this step.

[Reductive citrate cycle (Arnon-Buchanan cycle) (module M00173, partly present)]
1) Acetyl-CoA <=> Pyruvate. 2 Reduced ferredoxin + Acetyl-CoA + CO2 + 2 H+ <=> 2 Oxidized ferredoxin + Pyruvate + CoA (R01196, EC 1.2.7.11). Catalysed by 2-oxoglutarate/2-oxoacid ferredoxin oxidoreductase subunit alpha: RBB84_16615; 2-oxoglutarate/2-oxoacid ferredoxin oxidoreductase subunit beta: RBB84_16610.
2) Pyruvate => Phosphoenolpyruvate. ATP + Pyruvate + H2O <=> AMP + Phosphoenolpyruvate + Orthophosphate (R00199, EC 2.7.9.2). Catalysed by pyruvate, water dikinase: ppsA (RBB84_09070).
3) Phosphoenolpyruvate => Oxaloacetate. Orthophosphate + Oxaloacetate <=> H2O + Phosphoenolpyruvate + CO2 (R00345, EC 4.1.1.31). Catalysed by phosphoenolpyruvate carboxylase: ppc (RBB84_06695).
- Alternative to steps 2-3: Pyruvate => Oxaloacetate. ATP + Pyruvate + HCO3- <=> ADP + Orthophosphate + Oxaloacetate (R00344, EC 6.4.1.1). Catalysed by pyruvate carboxylase: RBB84_05100.
4) Oxaloacetate <=> (S)-Malate. Reaction R00342. No gene is listed for this step.
5) (S)-Malate <=> Fumarate. Reaction R01082 (RBB84_02455, RBB84_01685), as in step 9 of module M00009.
6) Fumarate <=> Succinate. Reaction R02164 (RBB84_09470, sdhA, RBB84_09465, RBB84_12755, sdhC, RBB84_12745), as in step 8 of module M00009.
7) Succinate <=> Succinyl-CoA. Reaction R00405 (sucD, sucC), as in step 7 of module M00009.
8) Succinyl-CoA <=> 2-Oxoglutarate. Reaction R01197 (RBB84_16615, RBB84_16610), as in the alternative to steps 4-5 of module M00009.
9) 2-Oxoglutarate <=> Isocitrate. Reaction R00267 (RBB84_07305, RBB84_12795), as in step 3 of module M00009.
10) Isocitrate => cis-Aconitate. Reaction R01900 (RBB84_03415, acnA), as in step 2 of module M00009.
11) cis-Aconitate => Citrate. Reaction R01325 (RBB84_03415, acnA), as in step 2 of module M00009.
12) Citrate => (3S)-Citryl-CoA. Reaction R01322. No gene is listed for this step.
13) (3S)-Citryl-CoA => Oxaloacetate + Acetyl-CoA. Reaction R00354. No gene is listed for this step.

[Glyoxylate cycle (module M00012, partly present)]
1) Acetyl-CoA + Oxaloacetate <=> Citrate. Reaction R00351 (RBB84_00250, RBB84_00285), as in step 1 of module M00009.
2) Citrate => cis-Aconitate. Reaction R01325 (RBB84_03415, acnA), as in step 2 of module M00009.
3) cis-Aconitate => Isocitrate. Reaction R01900 (RBB84_03415, acnA), as in step 2 of module M00009.
4) Isocitrate => Glyoxylate. Isocitrate <=> Succinate + Glyoxylate (R00479, EC 4.1.3.1). Catalysed by isocitrate/methylisocitrate lyase: aceA (RBB84_14480).
5) Acetyl-CoA + Glyoxylate <=> (S)-Malate. (S)-Malate + CoA <=> Acetyl-CoA + H2O + Glyoxylate (R00472, EC 2.3.3.9). Catalysed by malate synthase: RBB84_08510.
6) (S)-Malate <=> Oxaloacetate. Reaction R00342. No gene is listed for this step.

[Further reactions]
- Acetyl-CoA => Malonyl-CoA. ATP + Acetyl-CoA + HCO3- <=> ADP + Orthophosphate + Malonyl-CoA (R00742, EC 6.4.1.2). Catalysed by acetyl-CoA carboxylase biotin carboxyl carrier protein: RBB84_11420; acetyl-CoA/propionyl-CoA/long-chain acyl-CoA carboxylase, biotin carboxylase, biotin carboxyl carrier protein: RBB84_11695, RBB84_12530; acetyl-CoA/propionyl-CoA carboxylase carboxyl transferase subunit: RBB84_10135.
- 3-Hydroxypropionyl-CoA => Propenoyl-CoA. 3-Hydroxypropionyl-CoA <=> Propenoyl-CoA + H2O (R03045, EC 4.2.1.116, 4.2.1.17). Catalysed by 3-hydroxyacyl-CoA dehydrogenase / enoyl-CoA hydratase / 3-hydroxybutyryl-CoA epimerase: RBB84_22815; 3-hydroxypropionyl-coenzyme A dehydratase: RBB84_02215.
- 2-Methylfumaryl-CoA <=> 3-Methylfumaryl-CoA (R09283, EC 5.4.1.3). Catalysed by 2-methylfumaryl-CoA isomerase: RBB84_20210.
- Crotonoyl-CoA <=> (S)-3-Hydroxybutanoyl-CoA. (S)-3-Hydroxybutanoyl-CoA <=> Crotonoyl-CoA + H2O (R03026, EC 4.2.1.17). Catalysed by 3-hydroxyacyl-CoA dehydrogenase / enoyl-CoA hydratase / 3-hydroxybutyryl-CoA epimerase: RBB84_22815.
- (S)-3-Hydroxybutanoyl-CoA <=> Acetoacetyl-CoA. (S)-3-Hydroxybutanoyl-CoA + NAD+ <=> Acetoacetyl-CoA + NADH + H+ (R01975, EC 1.1.1.35). Catalysed by 3-hydroxyacyl-CoA dehydrogenase / enoyl-CoA hydratase / 3-hydroxybutyryl-CoA epimerase: RBB84_22815.
- Acetoacetyl-CoA <=> Acetyl-CoA. 2 Acetyl-CoA <=> CoA + Acetoacetyl-CoA (R00238, EC 2.3.1.9). Catalysed by acetyl-CoA C-acetyltransferase: RBB84_01210, RBB84_03800, RBB84_04290, RBB84_16265, RBB84_18085, RBB84_19580, RBB84_19590, RBB84_20175, RBB84_22810, RBB84_23835, RBB84_24020.
- (2S)-Ethylmalonyl-CoA <=> (2R)-Ethylmalonyl-CoA (R09979, EC 5.1.99.1). Catalysed by methylmalonyl-CoA/ethylmalonyl-CoA epimerase: mce.
- Hydrogen peroxide => Oxygen. 2 Hydrogen peroxide <=> Oxygen + 2 H2O (R00009, EC 1.11.1.6). Catalysed by catalase: RBB84_21365, RBB84_21415, RBB84_23005.
- Glycine => L-Serine. 5,10-Methylenetetrahydrofolate + Glycine + H2O <=> Tetrahydrofolate + L-Serine (R00945, EC 2.1.2.1). Catalysed by glycine hydroxymethyltransferase: glyA (RBB84_01655).
- (S)-Malate <=> Pyruvate. (S)-Malate + NAD+ <=> Pyruvate + CO2 + NADH + H+ (R00214, EC 1.1.1.38). Catalysed by malate dehydrogenase (oxaloacetate-decarboxylating): RBB84_02895.
- Acetate => Acetyl-CoA. ATP + Acetate + CoA <=> AMP + Diphosphate + Acetyl-CoA (R00235, EC 6.2.1.1). Catalysed by acetyl-CoA synthetase: RBB84_05390, acs (RBB84_23130).
- 10-Formyltetrahydrofolate => 5,10-Methenyltetrahydrofolate. 5,10-Methenyltetrahydrofolate + H2O <=> 10-Formyltetrahydrofolate + H+ (R01655, EC 3.5.4.9). Catalysed by methylenetetrahydrofolate dehydrogenase (NADP+) / methenyltetrahydrofolate cyclohydrolase: RBB84_12810.
- 5,10-Methenyltetrahydrofolate => 5,10-Methylenetetrahydrofolate. 5,10-Methylenetetrahydrofolate + NADP+ <=> 5,10-Methenyltetrahydrofolate + NADPH (R01220, EC 1.5.1.5). Catalysed by methylenetetrahydrofolate dehydrogenase (NADP+) / methenyltetrahydrofolate cyclohydrolase: RBB84_12810.
- 5,10-Methylenetetrahydrofolate => 5-Methyltetrahydrofolate. 5-Methyltetrahydrofolate + NAD+ <=> 5,10-Methylenetetrahydrofolate + NADH + H+ (R07168, EC 1.5.1.54). Catalysed by methylenetetrahydrofolate reductase (NADH): metF (RBB84_09745).
- Propanoyl-CoA => Propenoyl-CoA. Propanoyl-CoA + Oxygen <=> Propenoyl-CoA + Hydrogen peroxide (R12356, EC 1.3.3.6). Catalysed by acyl-CoA oxidase: RBB84_14045.
- 3-Oxopropanoate => Acetyl-CoA. 3-Oxopropanoate + CoA + NAD+ <=> Acetyl-CoA + CO2 + NADH + H+ (R00705, EC 1.2.1.18, 1.2.1.27). Catalysed by malonate-semialdehyde dehydrogenase (acetylating) / methylmalonate-semialdehyde dehydrogenase: RBB84_04010.
- 3-Oxopropanoate => Acetyl-CoA. 3-Oxopropanoate + CoA + NADP+ <=> Acetyl-CoA + CO2 + NADPH + H+ (R00706, EC 1.2.1.18). Catalysed by malonate-semialdehyde dehydrogenase (acetylating) / methylmalonate-semialdehyde dehydrogenase: RBB84_04010.
- D-Ribose 5-phosphate <=> 5-Phospho-alpha-D-ribose 1-diphosphate. ATP + D-Ribose 5-phosphate <=> AMP + 5-Phospho-alpha-D-ribose 1-diphosphate (R01049, EC 2.7.6.1). Catalysed by ribose-phosphate pyrophosphokinase: RBB84_01310.
- 2-Oxoglutarate <=> L-Glutamate. L-Glutamate + NADP+ + H2O <=> 2-Oxoglutarate + Ammonia + NADPH + H+ (R00248, EC 1.4.1.3). Catalysed by glutamate dehydrogenase (NAD(P)+): RBB84_03425.
- (Z)-But-2-ene-1,2,3-tricarboxylate <=> (2S,3R)-3-Hydroxybutane-1,2,3-tricarboxylate. (2S,3R)-3-Hydroxybutane-1,2,3-tricarboxylate <=> (Z)-But-2-ene-1,2,3-tricarboxylate + H2O (R04425, EC 4.2.1.99). Catalysed by aconitate hydratase A / 2-methylisocitrate dehydratase: RBB84_03415, acnA.
- Pyruvate => Acetyl-CoA. Pyruvate + CoA + NAD+ <=> Acetyl-CoA + CO2 + NADH + H+ (R00209, EC 1.2.1.104). Catalysed by pyruvate dehydrogenase E1 component: aceE (RBB84_10110); dihydrolipoyl dehydrogenase: lpdA; pyruvate dehydrogenase E2 component (dihydrolipoyllysine-residue acetyltransferase): sucB (RBB84_09945).
- Butanoyl-CoA => Crotonoyl-CoA. Butanoyl-CoA + FAD <=> FADH2 + Crotonoyl-CoA (R01175, EC 1.3.3.6). Catalysed by acyl-CoA oxidase: RBB84_14045.
- (S)-3-Hydroxybutanoyl-CoA <=> Acetoacetyl-CoA. (S)-3-Hydroxybutanoyl-CoA + NADP+ <=> Acetoacetyl-CoA + NADPH + H+ (R01976, EC 1.1.1.157). Catalysed by 3-hydroxybutyryl-CoA dehydrogenase: RBB84_11065, RBB84_14475, RBB84_16960.
- 2-Oxoglutarate => Succinyl-CoA. 2-Oxoglutarate + CoA + NAD+ <=> Succinyl-CoA + CO2 + NADH + H+ (R08549, EC 1.2.1.105). Catalysed by dihydrolipoyl dehydrogenase: lpdA; 2-oxoglutarate dehydrogenase E2 component (dihydrolipoamide succinyltransferase): RBB84_12480; multifunctional 2-oxoglutarate metabolism enzyme: RBB84_02930.
- alpha-D-Glucose 6-phosphate <=> beta-D-Fructose 6-phosphate (R02740, EC 5.3.1.9). Catalysed by glucose-6-phosphate isomerase: pgi.
- L-Serine => Ammonia + Pyruvate. L-Serine <=> Pyruvate + Ammonia (R00220, EC 4.3.1.17, 4.3.1.19). Catalysed by L-serine dehydratase: RBB84_17360; threonine dehydratase: ilvA (RBB84_09555).
- Formate => CO2. Formate + NAD+ <=> H+ + CO2 + NADH (R00519, EC 1.17.1.9). Catalysed by formate dehydrogenase major subunit: fdh (RBB84_04590); formate dehydrogenase iron-sulfur subunit: RBB84_04585.
- Formaldehyde => Formate. 2 Formaldehyde + H2O <=> Formate + Methanol (R00614, EC 1.2.98.1). Catalysed by formaldehyde dismutase / methanol dehydrogenase: mdo (RBB84_13565).
- Formaldehyde => Formate. S-(Hydroxymethyl)glutathione + NAD+ <=> S-Formylglutathione + NADH + H+ (R06983, EC 1.1.1.284). Catalysed by S-(hydroxymethyl)glutathione dehydrogenase / alcohol dehydrogenase: RBB84_10150.
- Formamide => Formate + Ammonia. Formamide + H2O <=> Formate + Ammonia (R00524, EC 3.5.1.49). Catalysed by formamidase: RBB84_01810.

[Modules complete in this genome]
- Serine biosynthesis, glycerate-3P => serine (M00020)
- Cysteine biosynthesis, serine => cysteine (M00021)
- Citrate cycle, first carbon oxidation, oxaloacetate => 2-oxoglutarate (M00010)
- Citrate cycle, second carbon oxidation, 2-oxoglutarate => oxaloacetate (M00011)
- Glycolysis, core module involving three-carbon compounds (M00002)
- Pentose phosphate pathway (Pentose phosphate cycle) (M00004)
- PRPP biosynthesis, ribose-5P => PRPP (M00005)
- Pentose phosphate pathway, oxidative phase, glucose-6P => ribulose-5P (M00006)
- Glycolysis (Embden-Meyerhof pathway), glucose => pyruvate (M00001)
- Pentose phosphate pathway, non-oxidative phase, fructose-6P => ribose-5P (M00007)
- Citrate cycle (TCA cycle, Krebs cycle) (M00009)
- Propanoyl-CoA metabolism, propanoyl-CoA => succinyl-CoA (M00741)
- Glycine cleavage system (M00621)
- Phosphate acetyltransferase-acetate kinase pathway, acetyl-CoA => acetate (M00579)
- Pyruvate oxidation, pyruvate => acetyl-CoA (M00307)
